Transport, Inner Membrane in an organism or community that the file does not name (part 1 of 2)
Subsystem of SRR9220302.asm1 (Gibbons-Lab/2021_microbiome_course_data), a genome-scale metabolic model of an organism or community that the file does not name. It holds 198 reactions and 98 genes.
The model file names no subsystems; reactions are grouped by the subsystem or pathway that their identifiers have in BiGG, VMH, KEGG or MetaCyc, so a group may be only a fragment of its pathway.

- 1,2-Diacyl-sn-glycerol (ditetradecanoyl, n-C14:0) [periplasm] → 1,2-Diacyl-sn-glycerol (ditetradecanoyl, n-C14:0) [cytosol]. 1,2 diacylglycerol transport via flipping (periplasm to cytoplasm, n-C14:0), no gene assigned. MetaNetX MNXR94676.
- 1,2-Diacyl-sn-glycerol (ditetradec-7-enoyl, n-C14:1) [periplasm] → 1,2-Diacyl-sn-glycerol (ditetradec-7-enoyl, n-C14:1) [cytosol]. 1,2 diacylglycerol transport via flipping (periplasm to cytoplasm, n-C14:1), no gene assigned. MetaNetX MNXR94677.
- 1,2-Diacyl-sn-glycerol (dihexadecanoyl, n-C16:0) [periplasm] → 1,2-Diacyl-sn-glycerol (dihexadecanoyl, n-C16:0) [cytosol]. 1,2 diacylglycerol transport via flipping (periplasm to cytoplasm, n-C16:0), no gene assigned. MetaNetX MNXR94678.
- 1,2-Diacyl-sn-glycerol (dihexadec-9-enoyl, n-C16:1) [periplasm] → 1,2-Diacyl-sn-glycerol (dihexadec-9-enoyl, n-C16:1) [cytosol]. 1,2 diacylglycerol transport via flipping (periplasm to cytoplasm, n-C16:1), no gene assigned. MetaNetX MNXR94679.
- 1,2-Diacyl-sn-glycerol (dioctadecanoyl, n-C18:0) [periplasm] → 1,2-Diacyl-sn-glycerol (dioctadecanoyl, n-C18:0) [cytosol]. 1,2 diacylglycerol transport via flipping (periplasm to cytoplasm, n-C18:0), no gene assigned. MetaNetX MNXR94680.
- 1,2-Diacyl-sn-glycerol (dioctadec-11-enoyl, n-C18:1) [periplasm] → 1,2-Diacyl-sn-glycerol (dioctadec-11-enoyl, n-C18:1) [cytosol]. 1,2 diacylglycerol transport via flipping (periplasm to cytoplasm, n-C18:1), no gene assigned. MetaNetX MNXR94681.
- 2,5-diketo-D-gluconate [periplasm] + H+ [periplasm] → 2,5-diketo-D-gluconate [cytosol] + H+ [cytosol]. 2 5 diketo D gluconate transport via proton symport  reversible  periplasm, no gene assigned.
- 2-Acyl-sn-glycero-3-phosphoethanolamine (n-C12:0) [periplasm] → 2-Acyl-sn-glycero-3-phosphoethanolamine (n-C12:0) [cytosol]. 2-Acyl-sn-glycero-3-phosphoethanolamine (n-C12:0) transporter via facilitated diffusion (periplasm), no gene assigned. MetaNetX MNXR94750.
- 2-Acyl-sn-glycero-3-phosphoethanolamine (n-C14:0) [periplasm] → 2-Acyl-sn-glycero-3-phosphoethanolamine (n-C14:0) [cytosol]. 2-Acyl-sn-glycero-3-phosphoethanolamine (n-C14:0) transporter via facilitated diffusion (periplasm), no gene assigned. MetaNetX MNXR94751.
- 2-Acyl-sn-glycero-3-phosphoethanolamine (n-C14:1) [periplasm] → 2-Acyl-sn-glycero-3-phosphoethanolamine (n-C14:1) [cytosol]. 2-Acyl-sn-glycero-3-phosphoethanolamine (n-C14:1) transporter via facilitated diffusion (periplasm), no gene assigned. MetaNetX MNXR94752.
- 2-Acyl-sn-glycero-3-phosphoethanolamine (n-C16:0) [periplasm] → 2-Acyl-sn-glycero-3-phosphoethanolamine (n-C16:0) [cytosol]. 2-Acyl-sn-glycero-3-phosphoethanolamine (n-C16:0) transporter via facilitated diffusion (periplasm), no gene assigned. MetaNetX MNXR94753.
- 2-Acyl-sn-glycero-3-phosphoethanolamine (n-C16:1) [periplasm] → 2-Acyl-sn-glycero-3-phosphoethanolamine (n-C16:1) [cytosol]. 2-Acyl-sn-glycero-3-phosphoethanolamine (n-C16:1) transporter via facilitated diffusion (periplasm), no gene assigned. MetaNetX MNXR94754.
- 2-Acyl-sn-glycero-3-phosphoethanolamine (n-C18:0) [periplasm] → 2-Acyl-sn-glycero-3-phosphoethanolamine (n-C18:0) [cytosol]. 2-Acyl-sn-glycero-3-phosphoethanolamine (n-C18:0) transporter via facilitated diffusion (periplasm), no gene assigned. MetaNetX MNXR94755.
- 2-Acyl-sn-glycero-3-phosphoethanolamine (n-C18:1) [periplasm] → 2-Acyl-sn-glycero-3-phosphoethanolamine (n-C18:1) [cytosol]. 2-Acyl-sn-glycero-3-phosphoethanolamine (n-C18:1) transporter via facilitated diffusion (periplasm), no gene assigned. MetaNetX MNXR94756.
- 2-Acyl-sn-glycero-3-phosphoglycerol (n-C12:0) [periplasm] → 2-Acyl-sn-glycero-3-phosphoglycerol (n-C12:0) [cytosol]. 2-Acyl-sn-glycero-3-phosphoglycerol (n-C12:0) transporter via facilitated diffusion (periplasm), no gene assigned. MetaNetX MNXR94764.
- 2-Acyl-sn-glycero-3-phosphoglycerol (n-C14:0) [periplasm] → 2-Acyl-sn-glycero-3-phosphoglycerol (n-C14:0) [cytosol]. 2-Acyl-sn-glycero-3-phosphoglycerol (n-C14:0) transporter via facilitated diffusion (periplasm), no gene assigned. MetaNetX MNXR94765.
- 2-Acyl-sn-glycero-3-phosphoglycerol (n-C14:1) [periplasm] → 2-Acyl-sn-glycero-3-phosphoglycerol (n-C14:1) [cytosol]. 2-Acyl-sn-glycero-3-phosphoglycerol (n-C14:1) transporter via facilitated diffusion (periplasm), no gene assigned. MetaNetX MNXR94766.
- 2-Acyl-sn-glycero-3-phosphoglycerol (n-C16:0) [periplasm] → 2-Acyl-sn-glycero-3-phosphoglycerol (n-C16:0) [cytosol]. 2-Acyl-sn-glycero-3-phosphoglycerol (n-C16:0) transporter via facilitated diffusion (periplasm), no gene assigned. MetaNetX MNXR94767.
- 2-Acyl-sn-glycero-3-phosphoglycerol (n-C16:1) [periplasm] → 2-Acyl-sn-glycero-3-phosphoglycerol (n-C16:1) [cytosol]. 2-Acyl-sn-glycero-3-phosphoglycerol (n-C16:1) transporter via facilitated diffusion (periplasm), no gene assigned. MetaNetX MNXR94768.
- 2-Acyl-sn-glycero-3-phosphoglycerol (n-C18:0) [periplasm] → 2-Acyl-sn-glycero-3-phosphoglycerol (n-C18:0) [cytosol]. 2-Acyl-sn-glycero-3-phosphoglycerol (n-C18:0) transporter via facilitated diffusion (periplasm), no gene assigned. MetaNetX MNXR94769.
- 2-Acyl-sn-glycero-3-phosphoglycerol (n-C18:1) [periplasm] → 2-Acyl-sn-glycero-3-phosphoglycerol (n-C18:1) [cytosol]. 2-Acyl-sn-glycero-3-phosphoglycerol (n-C18:1) transporter via facilitated diffusion (periplasm), no gene assigned. MetaNetX MNXR94770.
- 2-Dehydro-D-gluconate [periplasm] + H+ [periplasm] → 2-Dehydro-D-gluconate [cytosol] + H+ [cytosol]. 2 ketogluconate transporter, no gene assigned. MetaNetX MNXR94790.
- 4-Aminobutanoate [periplasm] + H+ [periplasm] → 4-Aminobutanoate [cytosol] + H+ [cytosol]. 4-aminobutyrate transport in via proton symport (periplasm), encoded by k141_33_23 or k141_62_3. Rhea 28915, 28916; MetaNetX MNXR94994.
- Acetaldehyde [periplasm] ⇌ Acetaldehyde [cytosol]. Acetaldehyde reversible transport (periplasm), spontaneous (no gene). MetaNetX MNXR95212.
- N-Acetyl-D-glucosamine [periplasm] + Phosphoenolpyruvate [cytosol] → N-Acetyl-D-glucosamine 6-phosphate [cytosol] + Pyruvate [cytosol]. N-Acetyl-D-glucosamine transport via PEP:Pyr PTS  (periplasm), encoded by k141_36_45 or k141_56_10 or (k141_36_45 and k141_56_10). MetaNetX MNXR95253.
- Adenine [periplasm] + H+ [periplasm] → Adenine [cytosol] + H+ [cytosol]. Adenine transport via proton symport (reversible) (periplasm), encoded by k141_33_7 or k141_46_78. Rhea 28719, 28720; MetaNetX MNXR95446.
- 2-Aminoethylphosphonate [periplasm] + ATP [cytosol] + H2O [cytosol] → 2-Aminoethylphosphonate [cytosol] + ADP [cytosol] + H+ [cytosol] + Phosphate [cytosol]. AEP transport via ABC system periplasm, encoded by k141_46_101 or k141_56_87. Rhea 32775, 32776; MetaNetX MNXR95498.
- D-Alanyl-D-alanine [periplasm] + ATP [cytosol] + H2O [cytosol] → ADP [cytosol] + D-Alanyl-D-alanine [cytosol] + H+ [cytosol] + Phosphate [cytosol]. D-alanyl-D-alanine (DalaDala) transport via ABC system (periplasm), encoded by (k141_86_10 and k141_86_11) or (k141_39_65 and k141_7_23 and k141_86_9) or (k141_39_65 and k141_86_10 and k141_86_11) or (k141_39_65 and k141_39_67 and k141_7_22 and k141_7_23) or (k141_39_65 and k141_7_22 and k141_7_23 and k141_86_10) or (k141_39_65 and k141_7_23 and k141_86_13 and k141_86_9) or (k141_39_104 and k141_39_65 and k141_39_67 and k141_7_22 and k141_7_23). MetaNetX MNXR95677.
- L-Alanine [periplasm] + ATP [cytosol] + H2O [cytosol] → ADP [cytosol] + L-Alanine [cytosol] + H+ [cytosol] + Phosphate [cytosol]. L-alanine transport via ABC system (periplasm), encoded by k141_26_43 and k141_26_44 and k141_26_45 and k141_26_46. MetaNetX MNXR95703.
- L-Alanine [periplasm] + H+ [periplasm] → L-Alanine [cytosol] + H+ [cytosol]. L-alanine transport in via proton symport (periplasm), encoded by k141_41_21. Rhea 29443, 29444; MetaNetX MNXR95704.
- Arbutin [periplasm] + Phosphoenolpyruvate [cytosol] → Arbutin 6-phosphate [cytosol] + Pyruvate [cytosol]. Arbutin transport via PEP:Pyr PTS (periplasm), encoded by k141_56_10 or (k141_36_45 and k141_56_10). Rhea 34943, 34944; MetaNetX MNXR95932.
- L-Arabinose [periplasm] + ATP [cytosol] + H2O [cytosol] → ADP [cytosol] + L-Arabinose [cytosol] + H+ [cytosol] + Phosphate [cytosol]. L-arabinose transport via ABC system (periplasm) (EC 3.6.3.17), encoded by k141_26_12 or k141_26_9 or k141_42_98. MetaNetX MNXR95935.
- L-Arabinose [periplasm] + H+ [periplasm] → L-Arabinose [cytosol] + H+ [cytosol]. L-arabinose transport via proton symport (periplasm), encoded by k141_36_46. MetaNetX MNXR95936.
- L-Arginine [periplasm] + ATP [cytosol] + H2O [cytosol] → ADP [cytosol] + L-Arginine [cytosol] + H+ [cytosol] + Phosphate [cytosol]. L-arginine transport via ABC system (periplasm) (EC 3.6.3.21), encoded by k141_59_32 or (k141_42_54 and k141_73_5) or (k141_59_32 and k141_73_5) or (k141_27_27 and k141_42_109 and k141_42_54) or (k141_27_27 and k141_42_54 and k141_73_6) or (k141_42_110 and k141_42_112 and k141_42_53) or (k141_59_32 and k141_73_5 and k141_73_6). Rhea 29879, 29880; MetaNetX MNXR95952.
- L-Arginine [periplasm] + H+ [periplasm] → L-Arginine [cytosol] + H+ [cytosol]. L lysine transport in via proton symport  periplasm, encoded by k141_27_10.
- Arsenite [cytosol] + Sodium [periplasm] → Arsenite [periplasm] + Sodium [cytosol]. Arsenite transporter via sodium antiport (periplasm), encoded by k141_46_3. MetaNetX MNXR96071.
- L-Aspartate [periplasm] + ATP [cytosol] + H2O [cytosol] → ADP [cytosol] + L-Aspartate [cytosol] + H+ [cytosol] + Phosphate [cytosol]. L-aspartate transport via ABC system (periplasm) (EC 3.6.3.21), encoded by (k141_42_110 and k141_42_112) or (k141_42_112 and k141_59_32) or (k141_42_110 and k141_42_112 and k141_42_53) or (k141_42_110 and k141_42_112 and k141_59_32). Rhea 29039, 29040; MetaNetX MNXR96103.
- L-Aspartate [periplasm] ⇌ L-Aspartate [cytosol]. L-aspartate uptake via facillitated diffusion, no gene assigned.
- Beta-Alanine [periplasm] + H+ [periplasm] → Beta-Alanine [cytosol] + H+ [cytosol]. Beta-alanine transport in via proton symport (periplasm), encoded by k141_41_21 or k141_62_3. Rhea 29459, 29460; MetaNetX MNXR96212.
- ATP [cytosol] + H2O [cytosol] + Bicarbonate [periplasm] → ADP [cytosol] + H+ [cytosol] + Bicarbonate [cytosol] + Phosphate [cytosol]. Bicarbonate transport via ABC system (periplasm), encoded by k141_46_83. MetaNetX MNXR96227.
- Benzyl alcohol [periplasm] + H+ [periplasm] → Benzyl alcohol [cytosol] + H+ [cytosol]. Benzyl alcohol transport in via proton symport (periplasm), no gene assigned. MetaNetX MNXR96360.
- ATP [cytosol] + Calcium [periplasm] + H2O [cytosol] → ADP [cytosol] + Calcium [cytosol] + H+ [cytosol] + Phosphate [cytosol]. Calcium transport via ABC system (periplasm) (EC 3.6.3.8), encoded by k141_7_16 or k141_84_11. Rhea 18105, 18106; MetaNetX MNXR96434.
- Cellobiose [extracellular space] + Phosphoenolpyruvate [cytosol] → 6-Phospho-beta-D-glucosyl-(1,4)-D-glucose [cytosol] + Pyruvate [cytosol]. Cellobiose transport via PEPPyr PTS, encoded by k141_56_10 or (k141_36_45 and k141_56_10). MetaNetX MNXR96586.
- ATP [cytosol] + Cys Gly [periplasm] + H2O [cytosol] → ADP [cytosol] + Cys Gly [cytosol] + H+ [cytosol] + Phosphate [cytosol]. L-Cysteinylglycine (Cys-Gly) transport via ABC system (periplasm), encoded by (k141_39_65 and k141_7_23 and k141_86_9) or (k141_39_65 and k141_39_67 and k141_7_22 and k141_7_23) or (k141_39_65 and k141_7_22 and k141_7_23 and k141_86_10) or (k141_39_65 and k141_7_23 and k141_86_13 and k141_86_9) or (k141_39_104 and k141_39_65 and k141_39_67 and k141_7_22 and k141_7_23). MetaNetX MNXR96656.
- ATP [cytosol] + Choline [periplasm] + H2O [cytosol] → ADP [cytosol] + Choline [cytosol] + H+ [cytosol] + Phosphate [cytosol]. Choline transport via ABC system (periplasm), encoded by k141_6_13. Rhea 38715, 38716; MetaNetX MNXR96691.
- N,N'-diacetylchitobiose [periplasm] + Phosphoenolpyruvate [cytosol] → Diacetylchitobiose-6-phosphate [cytosol] + Pyruvate [cytosol]. Chitobiose transport via PEP:Pyr PTS (periplasm), encoded by k141_56_10. MetaNetX MNXR138170.
- Citrate [periplasm] + H+ [periplasm] → Citrate [cytosol] + H+ [cytosol]. Citrate proton symport periplasm, encoded by k141_42_120 or k141_53_8. Rhea 32123, 32124; MetaNetX MNXR96746.
- Chloramphenicol [periplasm] → Chloramphenicol [cytosol]. Chloramphenicol transport via diffusion  periplasm to cytosol, no gene assigned.
- CO2 [periplasm] ⇌ CO2 [cytosol]. CO2 transporter via diffusion (periplasm), spontaneous (no gene). MetaNetX MNXR96810.
- Creatine cytosol [periplasm] + H+ [periplasm] → Creatine cytosol [cytosol] + H+ [cytosol]. Creatine transport via proton symport  reversible  periplasm, encoded by k141_42_120.
- ATP [cytosol] + L-Carnitine [periplasm] + H2O [cytosol] → ADP [cytosol] + L-Carnitine [cytosol] + H+ [cytosol] + Phosphate [cytosol]. L-carnitine transport via ABC system (periplasm), encoded by k141_41_8. Rhea 38719, 38720; MetaNetX MNXR96905.
- L-Carnitine [periplasm] + H+ [periplasm] → L-Carnitine [cytosol] + H+ [cytosol]. L-carnitine outward transport (H+ antiport), encoded by k141_42_120. MetaNetX MNXR96907.
- Creatinine [periplasm] + H+ [periplasm] → Creatinine [cytosol] + H+ [cytosol]. Cretinine transport via proton symport  reversible  periplasm, no gene assigned.
- ATP [cytosol] + Crotonobetaine [periplasm] + H2O [cytosol] → ADP [cytosol] + Crotonobetaine [cytosol] + H+ [cytosol] + Phosphate [cytosol]. Crotonobetaine transport via ABC system (periplasm), encoded by k141_41_8. MetaNetX MNXR96938.
- Crotonobetaine [periplasm] + H+ [periplasm] ⇌ Crotonobetaine [cytosol] + H+ [cytosol]. Cronobetaine outward transport (H+ antiport), encoded by k141_42_120. MetaNetX MNXR96939.
- ATP [cytosol] + Copper [periplasm] + H2O [cytosol] → ADP [cytosol] + Copper [cytosol] + H+ [cytosol] + Phosphate [cytosol]. Copper transport via ABC system (periplasm) (EC 3.6.3.4), encoded by k141_56_12 or (k141_54_2 and k141_54_3). Rhea 10376, 10377; MetaNetX MNXR96952.
- Carbon monoxide [periplasm] ⇌ Carbon monoxide [cytosol]. Co transport via diffusion (periplasm to cytosol), spontaneous (no gene). MetaNetX MNXR96863.
- D-Alanine [periplasm] + ATP [cytosol] + H2O [cytosol] → ADP [cytosol] + D-Alanine [cytosol] + H+ [cytosol] + Phosphate [cytosol]. D-alanine transport via ABC peptide transporter, encoded by k141_26_43 and k141_26_44 and k141_26_45 and k141_26_46.
- D-Alanine [periplasm] + H+ [periplasm] → D-Alanine [cytosol] + H+ [cytosol]. D-alanine transport in via proton symport (periplasm), encoded by k141_41_21. Rhea 28903, 28904; MetaNetX MNXR97135.
- H+ [periplasm] + D-Serine [periplasm] → H+ [cytosol] + D-Serine [cytosol]. D-serine transport in via proton symport (periplasm), encoded by k141_41_21. MetaNetX MNXR97798.
- 1-deoxy-D-xylulose [periplasm] + H+ [periplasm] → 1-deoxy-D-xylulose [cytosol] + H+ [cytosol]. 1-deoxy-d-xyluose transport, no gene assigned. MetaNetX MNXR97834.
- Ethanolamine [periplasm] + H+ [periplasm] → Ethanolamine [cytosol] + H+ [cytosol]. Ethanolamine transport in via proton symport, encoded by k141_59_2. MetaNetX MNXR97975.
- Ethanol [periplasm] ⇌ Ethanol [cytosol]. Ethanol reversible transport via diffusion (periplasm), spontaneous (no gene). Rhea 35267, 35268; MetaNetX MNXR97980.
- Formaldehyde [periplasm] ⇌ Formaldehyde [cytosol]. Formaldehyde transport via diffusion (periplasm), spontaneous (no gene). MetaNetX MNXR99238.
- ATP [cytosol] + Enterochelin [cytosol] + H2O [cytosol] → ADP [cytosol] + Enterochelin [periplasm] + H+ [cytosol] + Phosphate [cytosol]. Enterochelin transport2 via ABC system periplasm, encoded by k141_34_8. MetaNetX MNXR99542.
- D-Fructose [periplasm] + Phosphoenolpyruvate [cytosol] → D-Fructose 6-phosphate [cytosol] + Pyruvate [cytosol]. Fructose transport via PEP:Pyr PTS (f6p generating) (periplasm), encoded by k141_56_10. MetaNetX MNXR99662.
- D-Fructose [periplasm] + Phosphoenolpyruvate [cytosol] → D-Fructose 1-phosphate [cytosol] + Pyruvate [cytosol]. D-fructose transport via PEP:Pyr PTS (periplasm), encoded by k141_56_10. MetaNetX MNXR99661.
- ATP [cytosol] + Sn-Glycero-3-phosphocholine [periplasm] + H2O [cytosol] → ADP [cytosol] + Sn-Glycero-3-phosphocholine [cytosol] + H+ [cytosol] + Phosphate [cytosol]. Sn-glycerol-3-phosphocholine transport via ABC system (periplasm), encoded by (k141_36_38 and k141_39_40 and k141_80_1) or (k141_39_40 and k141_39_41 and k141_80_1) or (k141_49_10 and k141_53_30 and k141_80_1). MetaNetX MNXR99873.
- ATP [cytosol] + Sn-Glycero-3-phosphoethanolamine [periplasm] + H2O [cytosol] → ADP [cytosol] + Sn-Glycero-3-phosphoethanolamine [cytosol] + H+ [cytosol] + Phosphate [cytosol]. Sn-glycerol-3-phosphoethanolamine transport via ABC system (periplasm), encoded by (k141_36_38 and k141_39_40 and k141_80_1) or (k141_39_40 and k141_39_41 and k141_80_1) or (k141_49_10 and k141_53_30 and k141_80_1). MetaNetX MNXR99883.
- ATP [cytosol] + Glycerophosphoglycerol [periplasm] + H2O [cytosol] → ADP [cytosol] + Glycerophosphoglycerol [cytosol] + H+ [cytosol] + Phosphate [cytosol]. Sn-glycerol-3-phosphoglycerol transport via ABC system (periplasm), encoded by (k141_36_38 and k141_39_40 and k141_80_1) or (k141_39_40 and k141_39_41 and k141_80_1) or (k141_49_10 and k141_53_30 and k141_80_1). MetaNetX MNXR99885.
- ATP [cytosol] + Sn-Glycero-3-phospho-1-inositol [periplasm] + H2O [cytosol] → ADP [cytosol] + Sn-Glycero-3-phospho-1-inositol [cytosol] + H+ [cytosol] + Phosphate [cytosol]. Sn-glycerol-3-phosphoethanolamine transport via ABC system (periplasm), encoded by (k141_36_38 and k141_39_40 and k141_80_1) or (k141_39_40 and k141_39_41 and k141_80_1) or (k141_49_10 and k141_53_30 and k141_80_1). MetaNetX MNXR99887.
- ATP [cytosol] + Glycerophosphoserine [periplasm] + H2O [cytosol] → ADP [cytosol] + Glycerophosphoserine [cytosol] + H+ [cytosol] + Phosphate [cytosol]. Sn-glycerol-3-phosphoserine transport via ABC system (periplasm), encoded by (k141_36_38 and k141_39_40 and k141_80_1) or (k141_39_40 and k141_39_41 and k141_80_1) or (k141_49_10 and k141_53_30 and k141_80_1). MetaNetX MNXR99892.
- ATP [cytosol] + D-Galactose [periplasm] + H2O [cytosol] → ADP [cytosol] + D-Galactose [cytosol] + H+ [cytosol] + Phosphate [cytosol]. D-galactose transport via ABC system (periplasm) (EC 3.6.3.17), encoded by k141_42_97 or (k141_26_12 and k141_26_13) or (k141_26_12 and k141_42_97) or (k141_42_96 and k141_42_97 and k141_42_99) or (k141_42_96 and k141_42_97 and k141_42_98 and k141_42_99). MetaNetX MNXR100023.
- D-Galactose [periplasm] + H+ [periplasm] → D-Galactose [cytosol] + H+ [cytosol]. D-galactose transport in via proton symport (periplasm), encoded by k141_36_46. Rhea 29019, 29020; MetaNetX MNXR100026.
- ATP [cytosol] + D-Glucose [periplasm] + H2O [cytosol] → ADP [cytosol] + D-Glucose [cytosol] + H+ [cytosol] + Phosphate [cytosol]. D-glucose transport via ABC system (periplasm) (EC 3.6.3.17), encoded by k141_42_97 or (k141_26_12 and k141_26_13) or (k141_26_12 and k141_42_97) or (k141_53_107 and k141_53_29 and k141_80_1). MetaNetX MNXR100236.
- D-Glucose [periplasm] + Phosphoenolpyruvate [cytosol] → D-Glucose 6-phosphate [cytosol] + Pyruvate [cytosol]. D-glucose transport via PEP:Pyr PTS (periplasm), encoded by k141_56_10. MetaNetX MNXR100237.
- D-Glucose [periplasm] + H+ [periplasm] → D-Glucose [cytosol] + H+ [cytosol]. D-glucose transport in via proton symport (periplasm), encoded by k141_36_46. MetaNetX MNXR100238.
- ATP [cytosol] + L-Glutamine [periplasm] + H2O [cytosol] → ADP [cytosol] + L-Glutamine [cytosol] + H+ [cytosol] + Phosphate [cytosol]. L-glutamine transport via ABC system (periplasm) (EC 3.6.3.21), encoded by (k141_42_112 and k141_59_33) or (k141_42_54 and k141_73_5) or (k141_42_112 and k141_42_53 and k141_59_33) or (k141_42_53 and k141_59_33 and k141_73_5). Rhea 29895, 29896; MetaNetX MNXR100258.
- ATP [cytosol] + L-Glutamate [periplasm] + H2O [cytosol] → ADP [cytosol] + L-Glutamate [cytosol] + H+ [cytosol] + Phosphate [cytosol]. L-glutamate transport via ABC system (periplasm) (EC 3.6.3.21), encoded by (k141_42_110 and k141_42_112) or (k141_42_112 and k141_59_32) or (k141_42_110 and k141_42_112 and k141_42_53) or (k141_42_110 and k141_42_112 and k141_59_32). Rhea 29035, 29036; MetaNetX MNXR100299.
- D-Glyceraldehyde [periplasm] ⇌ D-Glyceraldehyde [cytosol]. Glyceraldehyde facilitated diffusion (periplasm), encoded by k141_56_11. MetaNetX MNXR100311.
- ATP [cytosol] + Glycerol 3-phosphate [periplasm] + H2O [cytosol] → ADP [cytosol] + Glycerol 3-phosphate [cytosol] + H+ [cytosol] + Phosphate [cytosol]. Sn-Glycerol 3-phosphate transport via ABC system (periplasm) (EC 3.6.3.20), encoded by (k141_36_38 and k141_39_40 and k141_80_1) or (k141_39_40 and k141_39_41 and k141_80_1) or (k141_49_10 and k141_53_30 and k141_80_1). Rhea 21668, 21669; MetaNetX MNXR100320.
- Glycerol [cytosol] ⇌ Glycerol [periplasm]. Glycerol transport via channel (periplasm), encoded by k141_56_11 (can also be spontaneous). Rhea 29675, 29676; MetaNetX MNXR100343.
- Guanine [periplasm] + H+ [periplasm] → Guanine [cytosol] + H+ [cytosol]. Guanine transport in via proton symport (periplasm), encoded by k141_33_7 or k141_46_78. MetaNetX MNXR100466.
- Guanine [periplasm] ⇌ Guanine [cytosol]. Guanine transport via diffusion (periplasm), encoded by k141_33_7 or k141_53_24. MetaNetX MNXR100465.
- H2O [periplasm] ⇌ H2O [cytosol]. H2O transport via diffusion (periplasm), encoded by k141_14_24 or k141_56_11 (can also be spontaneous). Rhea 29667, 29668; MetaNetX MNXR98641.
- Mercury charged 2 [periplasm] → Mercury charged 2 [cytosol]. Mercury  Hg2  transport via diffusion  periplasm to cytoplasm, no gene assigned.
- ATP [cytosol] + H2O [cytosol] + L-Histidine [periplasm] → ADP [cytosol] + H+ [cytosol] + L-Histidine [cytosol] + Phosphate [cytosol]. L-histidine transport via ABC system (periplasm) (EC 3.6.3.21), encoded by k141_59_32 or (k141_59_32 and k141_73_5) or (k141_42_110 and k141_42_112 and k141_42_53) or (k141_42_111 and k141_59_32 and k141_73_5) or (k141_26_43 and k141_26_44 and k141_26_45 and k141_26_46). Rhea 29891, 29892; MetaNetX MNXR100644.
- H+ [periplasm] + L-Histidine [periplasm] → H+ [cytosol] + L-Histidine [cytosol]. L-histidine reversible transport via proton symport (periplasm), encoded by k141_41_17. Rhea 37047, 37048; MetaNetX MNXR100645.
- H+ [periplasm] + L-Homoserine [cytosol] → H+ [cytosol] + L-Homoserine [periplasm]. L-homoserineserine efflux via proton symport, encoded by k141_33_27. Rhea 29003, 29004; MetaNetX MNXR100676.
- H+ [periplasm] + Hypoxanthine [periplasm] → H+ [cytosol] + Hypoxanthine [cytosol]. Hypoxanthine transport in via proton symport (periplasm), encoded by k141_33_7. MetaNetX MNXR100748.
- Hypoxanthine [periplasm] ⇌ Hypoxanthine [cytosol]. Hypoxanthine transport (periplasm), encoded by k141_33_7. MetaNetX MNXR100749.
- H+ [periplasm] + Isocitrate [periplasm] → H+ [cytosol] + Isocitrate [cytosol]. Isocitrate transport in via proton symport, encoded by k141_53_8. MetaNetX MNXR100787.
- H+ [periplasm] + Lactose [periplasm] → H+ [cytosol] + Lactose [cytosol]. Lactose transport via proton symport (periplasm), encoded by k141_42_24. Rhea 28867, 28868; MetaNetX MNXR101025.
- ATP [cytosol] + H2O [cytosol] + L-Lysine [periplasm] → ADP [cytosol] + H+ [cytosol] + L-Lysine [cytosol] + Phosphate [cytosol]. L-lysine transport via ABC system (periplasm) (EC 3.6.3.21), encoded by k141_59_32 or (k141_42_112 and k141_42_54) or (k141_42_54 and k141_73_5) or (k141_59_32 and k141_73_5) or (k141_59_32 and k141_73_5 and k141_73_6) or (k141_42_109 and k141_42_51 and k141_42_54 and k141_73_5). Rhea 29887, 29888; MetaNetX MNXR101265.
- H+ [periplasm] + L-Lysine [periplasm] → H+ [cytosol] + L-Lysine [cytosol]. L-lysine transport in via proton symport (periplasm), encoded by k141_27_10. Rhea 28911, 28912; MetaNetX MNXR101266.
- ATP [cytosol] + H2O [cytosol] + Maltohexaose [periplasm] → ADP [cytosol] + H+ [cytosol] + Maltohexaose [cytosol] + Phosphate [cytosol]. Maltohexaose transport via ABC system (periplasm), encoded by (k141_26_27 and k141_53_30 and k141_80_1) or (k141_41_8 and k141_53_30 and k141_80_1). MetaNetX MNXR101353.
- ATP [cytosol] + H2O [cytosol] + Maltose [periplasm] → ADP [cytosol] + H+ [cytosol] + Maltose [cytosol] + Phosphate [cytosol]. Maltose transport via ABC system (periplasm) (EC 3.6.3.19), encoded by (k141_26_27 and k141_53_30 and k141_80_1) or (k141_41_8 and k141_53_30 and k141_80_1). Rhea 22132, 22133; MetaNetX MNXR101362.
- Maltose [periplasm] + Phosphoenolpyruvate [cytosol] → Maltose 6'-phosphate [cytosol] + Pyruvate [cytosol]. Maltose transport via PEP:Pyr PTS (periplasm), encoded by k141_56_10. MetaNetX MNXR101363.
- D-Mannose [periplasm] + Phosphoenolpyruvate [cytosol] → D-Mannose 6-phosphate [cytosol] + Pyruvate [cytosol]. D-mannose transport via PEP:Pyr PTS (periplasm), encoded by k141_56_10. MetaNetX MNXR101401.
- H+ [periplasm] + Melibiose [periplasm] → H+ [cytosol] + Melibiose [cytosol]. Melibiose transport in via symport (periplasm), encoded by k141_42_24. MetaNetX MNXR138587.
- Methanol [periplasm] ⇌ Methanol [cytosol]. Methanol reversible transport via diffusion (periplasm), spontaneous (no gene). Rhea 34871, 34872; MetaNetX MNXR101464.